Organism: Saccharomyces cerevisiae
Category: Metabolite Pathway / Metabolic

## Reactions
1. Hydrogen Ion + Glycerone phosphate + NADPH => NADP + Glycerol 3-phosphate
2. (2E)-Hexadecenoyl-CoA + Glycerol 3-phosphate => Coenzyme A + 1-palmitoylglycerol 3-phosphate; catalyst: Glycerol-3-phosphate O-acyltransferase (GPT2, SCT1)
3. Palmityl-CoA + 1-palmitoylglycerol 3-phosphate => Coenzyme A + PA(16:0/16:1(9Z)); catalyst: oleoyl-CoA: lysophosphatidate acyltransferase (LOA1, ALE1, TGL4, SLC1, TGL5)
4. Transport: PA(16:0/16:1(9Z)) [Mitochondrial Outer Membrane] => PA(16:0/16:1(9Z)) [Inner Membrane]; transporter: Ups1/Mdm35p heterodimer (UPS1, MDM35)
5. Transport: PA(16:0/16:1(9Z)) [Endoplasmic Reticulum] => PA(16:0/16:1(9Z)) [Mitochondrial Outer Membrane]; transporter: ERMES COMPLEX (MMM1, MDM12, MDM10, MDM34)
6. PA(16:0/16:1(9Z)) + Cytidine triphosphate + Hydrogen Ion => CDP-DG(16:0/16:1(9Z)) + Pyrophosphate; catalyst: Phosphatidate cytidylyltransferase (CDS1, TAM41); EC 2.7.7.41
7. CDP-DG(16:0/16:1(9Z)) + Glycerol 3-phosphate => PGP(16:0/16:1(9Z)) + Cytidine monophosphate + Hydrogen Ion; catalyst: CDP-diacylglycerol--glycerol-3-phosphate 3-phosphatidyltransferase (PGS1); EC 2.7.8.5
8. PGP(16:0/16:1(9Z)) + Water => PG(16:0/16:1(9Z)) + Phosphate; catalyst: Phosphatidylglycerophosphatase GEP4, mitochondrial (GEP4); EC 3.1.3.27
9. PG(16:0/16:1(9Z)) + CDP-DG(16:1(9Z)/24:1(9Z)) => Cytidine monophosphate + Hydrogen Ion + CL(16:0/16:1(9Z)/16:1(9Z)/24:1(9Z)); catalyst: Cardiolipin synthase (CMP-forming) (CRD1); EC 2.7.8.41
10. CL(16:0/16:1(9Z)/16:1(9Z)/24:1(9Z)) => CL(16:0/16:1(9Z)/16:1(9Z)/24:1(9Z)) (the change is not specified)
11. CL(16:0/16:1(9Z)/16:1(9Z)/24:1(9Z)) => 1-MLCL(0:0/16:0/16:0/16:0); catalyst: lipase Cldp1 (CENPK1137D_3078)
12. 1-MLCL(0:0/16:0/16:0/16:0) => 2-MLCL(16:0/16:0/16:0/0:0)
13. 2-MLCL(16:0/16:0/16:0/0:0) => 2-MLCL(16:0/16:0/16:0/0:0) (the change is not specified)
14. 2-MLCL(16:0/16:0/16:0/0:0) => CL(16:0/16:1(9Z)/16:1(9Z)/24:1(9Z)); catalyst: transacylase Taz1p (CENPK1137D_1833)

## Proteins
Glycerol-3-phosphate O-acyltransferase 2 (GPT2, P36148); Glycerol-3-phosphate O-acyltransferase 1 (SCT1, P32784); acyl-CoA:lyso-phospholipid acyltransferase (ALE1, Q08548); Probable 1-acyl-sn-glycerol-3-phosphate acyltransferase (SLC1, P33333); Lipase 4 (TGL4, P36165); Lysophosphatidic acid:oleoyl-CoA acyltransferase 1 (LOA1, Q06508); Lipase 5 (TGL5, Q12043); CDP-diacylglycerol--glycerol-3-phosphate 3-phosphatidyltransferase (PGS1, P25578); Phosphatidate cytidylyltransferase, mitochondrial (TAM41, P53230); Phosphatidylglycerophosphatase GEP4, mitochondrial (GEP4, P38812); Protein UPS1, mitochondrial (UPS1, Q05776); Mitochondrial distribution and morphology protein 34 (MDM34, P53083); Phosphatidate cytidylyltransferase (CDS1, P38221); Mitochondrial distribution and morphology protein 35 (MDM35, O60200); Maintenance of mitochondrial morphology protein 1 (MMM1, P41800); Mitochondrial distribution and morphology protein 10 (MDM10, P18409); Mitochondrial distribution and morphology protein 12 (MDM12, Q92328); Cardiolipin synthase (CMP-forming) (CRD1, Q07560); lipase Cldp1 (CENPK1137D_3078, N1P9W4); transacylase Taz1p (CENPK1137D_1833, N1NWI7)

## Metabolites
(2E)-Hexadecenoyl-CoA; 1-MLCL(0:0/16:0/16:0/16:0); 1-palmitoylglycerol 3-phosphate; 2-MLCL(16:0/16:0/16:0/0:0); CDP-DG(16:0/16:1(9Z)); CDP-DG(16:1(9Z)/24:1(9Z)); CL(16:0/16:1(9Z)/16:1(9Z)/24:1(9Z)); Coenzyme A; Cytidine monophosphate; Cytidine triphosphate; Glycerol 3-phosphate; Glycerone phosphate; Hydrogen Ion; NADP; NADPH; PA(16:0/16:1(9Z)); PG(16:0/16:1(9Z)); PGP(16:0/16:1(9Z)); Palmityl-CoA; Phosphate; Pyrophosphate; Water

## Summary
The biosynthesis of cardiolipin (CL) begins in the endoplasmic reticulum. Glycerone phosphate interacts with an NADPH resulting in the release of NADP and glycerol 3-phosphate. Glycerol 3-phosphate reacts with glycerol-3-phosphate O-acyltransferase resulting in the release of 1-acyl-sn-glycerol 3-phosphate (lysophosphatidic acid or LysoPA). The resulting compound reacts with an acyl-CoA via lysophosphatidate acyltransferase, resulting in the release of a phosphatidic acid (PA or 1,2-diacyl-sn-glycerol 3-phosphate). Phosphatidic acid is transported to the mitochondrial outer membrane. Once in, it gets transported into the mitochondrial inner membrane. The phosphatidic acid reacts with cytidine triphosphate through a phosphatidate cytidyltransferase resulting in the release of a CDP-diacylglycerol (CDP-DG). The resulting compound reacts with a glycerol 3-phosphate through a CDP-diacylglycerol-glycerol-3-phosphate 3-phosphatidyltransferase resulting in the release of cytidine monophosphate and phosphatidylglycerophosphate (PGP). PGP reacts with phosphatidylglycerophosphatase GEP4 resulting in the release of phosphatidylglycerol (PG). PG reacts with a CDP-DG through a cardiolipin synthase resulting in the release of CL and cytidine monophosphate. Cardiolipin remodelling begins with the removal of an acyl chain to form 1-monolysocardiolipin (1-MLCL) via the lipase Cld1p. This is followed by the enzyme Taz1p transferring an acyl chain from a phospholipid (e.g. phosphatidylcholine) to reform cardiolipin.

## References
PMID 24184646, PMID 8196651, PMID 7961476, PMID 15210723, PMID 7476212, PMID 8789261, PMID 9169874, PMID 11544256, PMID 8196765, PMID 24374639, PMID 7608137, PMID 1332308, PMID 8972579

Pathway: Cardiolipin Biosynthesis CL(16:0/16:1(9Z)/16:1(9Z)/24:1(9Z)) (SMP0011693, PW012551)